Pseudomonas_aeruginosa_T52373_SEED_model (liaochen1988/Source_code_for_Pseudomonas_Metabolomics_Paper): Glycerophospholipid metabolism
Organism: Pseudomonas aeruginosa
9 reactions and 13 genes.
The model file names no subsystems; reactions are grouped by the subsystem or pathway that their identifiers have in BiGG, VMH, KEGG or MetaCyc, so a group may be only a fragment of its pathway.

1. Serine-phosphoethanolamine ethanolaminephosphohydrolase, EC 3.1.4.13
   H2O + Serine phosphoethanolamine <-> L-Serine + H+ + Phosphoethanolamine  (cytosol_0)
   Genes: fig|287.6632.peg.5292

2. CTP:ethanolamine-phosphate cytidylyltransferase, EC 2.7.7.14
   CTP + Phosphoethanolamine <-> PPi + CDPethanolamine  (cytosol_0)
   Genes: fig|287.6632.peg.5240 or fig|287.6632.peg.980

3. sn-Glycero-3-phosphocholine glycerophosphohydrolase, EC 3.1.4.2, 3.1.4.46
   H2O + Glycerophosphocholine -> H+ + Glycerol-3-phosphate + Choline  (cytosol_0)
   Genes: fig|287.6632.peg.5109 or fig|287.6632.peg.2017

4. sn-Glycerol-3-phosphate:NADP+ 2-oxidoreductase, EC 1.1.1.94
   NADP + Glycerol-3-phosphate <-> NADPH + H+ + Glycerone-phosphate  (cytosol_0)
   Genes: fig|287.6632.peg.3557 or fig|287.6632.peg.3557

5. sn-Glycerol-3-phosphate:NAD+ 2-oxidoreductase, EC 1.1.1.8, 1.1.1.94
   NAD + Glycerol-3-phosphate <-> NADH + H+ + Glycerone-phosphate  (cytosol_0)
   Genes: fig|287.6632.peg.3557 or fig|287.6632.peg.3557

6. sn-Glycerol-3-phosphate:(acceptor) 2-oxidoreductase, EC 1.1.5.3, 1.1.99.5
   FAD + H+ + Glycerol-3-phosphate <-> Glycerone-phosphate + FADH2  (cytosol_0)
   Genes: (fig|287.6632.peg.1420 or fig|287.6632.peg.1980) or fig|287.6632.peg.5318

7. Phosphatidylcholine:sterol O-acyltransferase, EC 2.3.1.43
   Sterol + Lecithin <-> 2-Lysolecithin + Steryl ester  (cytosol_0)
   Genes: fig|287.6632.peg.534

8. sn-Glycero-3-phosphoethanolamine glycerophosphohydrolase, EC 3.1.4.2, 3.1.4.46
   H2O + Glycerophosphoethanolamine -> H+ + Glycerol-3-phosphate + Aminoethanol  (cytosol_0)
   Genes: fig|287.6632.peg.5109 or fig|287.6632.peg.2017

9. ethanolamine ammonia lyase acetaldehyde forming, EC 4.3.1.7
   Aminoethanol -> NH3 + Acetaldehyde  (cytosol_0)
   Genes: fig|287.6632.peg.961 or fig|287.6632.peg.960 or fig|287.6632.peg.2420